One subsystem of Path2Models BMID000000142383, a genome-scale metabolic model of Halanaerobium praevalens (strain ATCC 33744 / DSM 2228 / GSL): 4 reactions and 4 genes.
The model assigns no subsystems; reactions are grouped by the KEGG pathway of their KEGG reaction, so a group may be only a fragment of its pathway. Arrows are two-way because the pipeline did not curate directions.

- H(+) + beta-D-glucose 6-phosphate(2-) + ADP ⇌ ATP + D-glucopyranose in the intracellular. ATP:D-glucose 6-phosphotransferase (EC 2.7.1.1, 2.7.1.2), encoded by Hprae_0586.
- H2O + 1D-myo-inositol 3-phosphate(2-) ⇌ myo-inositol + phosphate in the intracellular. 1D-myo-Inositol 3-phosphate phosphohydrolase (EC 3.1.3.25), encoded by Hprae_1326.
- H2O + dTDP-4-dehydro-6-deoxy-alpha-D-glucose ⇌ dTDP-alpha-D-glucose in the intracellular. dTDPglucose 4,6-hydro-lyase (EC 4.2.1.46), encoded by Hprae_1433.
- beta-D-glucose 6-phosphate(2-) ⇌ alpha-D-glucose 1-phosphate(2-) in the intracellular. alpha-D-Glucose 1-phosphate 1,6-phosphomutase (EC 5.4.2.2, 5.4.2.5), encoded by Hprae_1925.

Subsystem: Streptomycin biosynthesis